A KEGG organism pathway
Organism: Synechococcus elongatus UTEX 2973 (Prokaryotes > Bacteria > Cyanobacteriota > Synechococcus) (part 1 of 6)
The steps and any description are KEGG's general ones. This genome's genes are matched to them by orthology.

Reaction sequence 1:
Step 1: Acetyl-[acyl-carrier protein] + Malonyl-[acyl-carrier protein] <=> Acetoacetyl-[acp]. Acetyl-[acyl-carrier protein] + Malonyl-[acyl-carrier protein] <=> Acetoacetyl-[acp] + CO2 + Acyl-carrier protein (R04355, EC 2.3.1.179). Catalysed by 3-oxoacyl-[acyl-carrier-protein] synthase II: M744_00265.
Step 2: Acetoacetyl-[acp] <=> (3R)-3-Hydroxybutanoyl-[acyl-carrier protein]. (3R)-3-Hydroxybutanoyl-[acyl-carrier protein] + NADP+ <=> Acetoacetyl-[acp] + NADPH + H+ (R04533, EC 1.1.1.100). Catalysed by 3-oxoacyl-[acyl-carrier protein] reductase: M744_13375.
Step 3: (3R)-3-Hydroxybutanoyl-[acyl-carrier protein] <=> But-2-enoyl-[acyl-carrier protein]. (3R)-3-Hydroxybutanoyl-[acyl-carrier protein] <=> But-2-enoyl-[acyl-carrier protein] + H2O (R04428, EC 4.2.1.59). Catalysed by 3-hydroxyacyl-[acyl-carrier-protein] dehydratase: M744_12065.
Step 4: But-2-enoyl-[acyl-carrier protein] <=> Butyryl-[acp]. Butyryl-[acp] + NAD+ <=> But-2-enoyl-[acyl-carrier protein] + NADH + H+ (R04429, EC 1.3.1.9). Catalysed by enoyl-[acyl-carrier protein] reductase I: M744_02435. Alternatively: Butyryl-[acp] + NADP+ <=> But-2-enoyl-[acyl-carrier protein] + NADPH + H+ (R04430, EC 1.3.1.10). Catalysed by enoyl-[acyl-carrier protein] reductase I: M744_02435.
Step 5: Butyryl-[acp] + Malonyl-[acyl-carrier protein] <=> 3-Oxohexanoyl-[acp]. Butyryl-[acp] + Malonyl-[acyl-carrier protein] <=> 3-Oxohexanoyl-[acp] + CO2 + Acyl-carrier protein (R04952, EC 2.3.1.179). Catalysed by 3-oxoacyl-[acyl-carrier-protein] synthase II: M744_00265.
Step 6: 3-Oxohexanoyl-[acp] <=> (3R)-3-Hydroxyhexanoyl-[acyl-carrier protein]. (3R)-3-Hydroxyhexanoyl-[acyl-carrier protein] + NADP+ <=> 3-Oxohexanoyl-[acp] + NADPH + H+ (R04953, EC 1.1.1.100). Catalysed by 3-oxoacyl-[acyl-carrier protein] reductase: M744_13375.
Step 7: (3R)-3-Hydroxyhexanoyl-[acyl-carrier protein] <=> trans-Hex-2-enoyl-[acp]. (3R)-3-Hydroxyhexanoyl-[acyl-carrier protein] <=> trans-Hex-2-enoyl-[acp] + H2O (R04954, EC 4.2.1.59). Catalysed by 3-hydroxyacyl-[acyl-carrier-protein] dehydratase: M744_12065.
Step 8: trans-Hex-2-enoyl-[acp] <=> Hexanoyl-[acp]. Hexanoyl-[acp] + NAD+ <=> trans-Hex-2-enoyl-[acp] + NADH + H+ (R04955, EC 1.3.1.9). Catalysed by enoyl-[acyl-carrier protein] reductase I: M744_02435. Alternatively: Hexanoyl-[acp] + NADP+ <=> trans-Hex-2-enoyl-[acp] + NADPH + H+ (R04956, EC 1.3.1.10). Catalysed by enoyl-[acyl-carrier protein] reductase I: M744_02435.
Step 9: Hexanoyl-[acp] + Malonyl-[acyl-carrier protein] <=> 3-Oxooctanoyl-[acp]. Hexanoyl-[acp] + Malonyl-[acyl-carrier protein] <=> 3-Oxooctanoyl-[acp] + CO2 + Acyl-carrier protein (R04957, EC 2.3.1.179). Catalysed by 3-oxoacyl-[acyl-carrier-protein] synthase II: M744_00265.
Step 10: 3-Oxooctanoyl-[acp] <=> (3R)-3-Hydroxyoctanoyl-[acyl-carrier protein]. (3R)-3-Hydroxyoctanoyl-[acyl-carrier protein] + NADP+ <=> 3-Oxooctanoyl-[acp] + NADPH + H+ (R04536, EC 1.1.1.100). Catalysed by 3-oxoacyl-[acyl-carrier protein] reductase: M744_13375.
Step 11: (3R)-3-Hydroxyoctanoyl-[acyl-carrier protein] <=> trans-Oct-2-enoyl-[acp]. (3R)-3-Hydroxyoctanoyl-[acyl-carrier protein] <=> trans-Oct-2-enoyl-[acp] + H2O (R04537, EC 4.2.1.59). Catalysed by 3-hydroxyacyl-[acyl-carrier-protein] dehydratase: M744_12065.
Step 12: trans-Oct-2-enoyl-[acp] <=> Octanoyl-[acp]. Octanoyl-[acp] + NAD+ <=> trans-Oct-2-enoyl-[acp] + NADH + H+ (R04958, EC 1.3.1.9). Catalysed by enoyl-[acyl-carrier protein] reductase I: M744_02435. Alternatively: Octanoyl-[acp] + NADP+ <=> trans-Oct-2-enoyl-[acp] + NADPH + H+ (R04959, EC 1.3.1.10). Catalysed by enoyl-[acyl-carrier protein] reductase I: M744_02435.
Step 13: Octanoyl-[acp] + Malonyl-[acyl-carrier protein] <=> 3-Oxodecanoyl-[acp]. Octanoyl-[acp] + Malonyl-[acyl-carrier protein] <=> 3-Oxodecanoyl-[acp] + CO2 + Acyl-carrier protein (R04960, EC 2.3.1.179). Catalysed by 3-oxoacyl-[acyl-carrier-protein] synthase II: M744_00265.
Step 14: 3-Oxodecanoyl-[acp] <=> (3R)-3-Hydroxydecanoyl-[acyl-carrier protein]. (3R)-3-Hydroxydecanoyl-[acyl-carrier protein] + NADP+ <=> 3-Oxodecanoyl-[acp] + NADPH (R04534, EC 1.1.1.100). Catalysed by 3-oxoacyl-[acyl-carrier protein] reductase: M744_13375.
Step 15: (3R)-3-Hydroxydecanoyl-[acyl-carrier protein] <=> trans-Dec-2-enoyl-[acp]. (3R)-3-Hydroxydecanoyl-[acyl-carrier protein] <=> trans-Dec-2-enoyl-[acp] + H2O (R04535, EC 4.2.1.59). Catalysed by 3-hydroxyacyl-[acyl-carrier-protein] dehydratase: M744_12065.
Step 16: trans-Dec-2-enoyl-[acp] <=> Decanoyl-[acp]. Decanoyl-[acp] + NAD+ <=> trans-Dec-2-enoyl-[acp] + NADH + H+ (R04961, EC 1.3.1.9). Catalysed by enoyl-[acyl-carrier protein] reductase I: M744_02435. Alternatively: Decanoyl-[acp] + NADP+ <=> trans-Dec-2-enoyl-[acp] + NADPH + H+ (R04962, EC 1.3.1.10). Catalysed by enoyl-[acyl-carrier protein] reductase I: M744_02435.
Step 17: Decanoyl-[acp] + Malonyl-[acyl-carrier protein] <=> 3-Oxododecanoyl-[acp]. Decanoyl-[acp] + Malonyl-[acyl-carrier protein] <=> 3-Oxododecanoyl-[acp] + CO2 + Acyl-carrier protein (R04963, EC 2.3.1.179). Catalysed by 3-oxoacyl-[acyl-carrier-protein] synthase II: M744_00265.
Step 18: 3-Oxododecanoyl-[acp] <=> (3R)-3-Hydroxydodecanoyl-[acyl-carrier protein]. (3R)-3-Hydroxydodecanoyl-[acyl-carrier protein] + NADP+ <=> 3-Oxododecanoyl-[acp] + NADPH + H+ (R04964, EC 1.1.1.100). Catalysed by 3-oxoacyl-[acyl-carrier protein] reductase: M744_13375.
Step 19: (3R)-3-Hydroxydodecanoyl-[acyl-carrier protein] <=> trans-Dodec-2-enoyl-[acp]. (3R)-3-Hydroxydodecanoyl-[acyl-carrier protein] <=> trans-Dodec-2-enoyl-[acp] + H2O (R04965, EC 4.2.1.59). Catalysed by 3-hydroxyacyl-[acyl-carrier-protein] dehydratase: M744_12065.
Step 20: trans-Dodec-2-enoyl-[acp] <=> Dodecanoyl-[acyl-carrier protein]. Dodecanoyl-[acyl-carrier protein] + NAD+ <=> trans-Dodec-2-enoyl-[acp] + NADH + H+ (R04724, EC 1.3.1.9). Catalysed by enoyl-[acyl-carrier protein] reductase I: M744_02435. Alternatively: Dodecanoyl-[acyl-carrier protein] + NADP+ <=> trans-Dodec-2-enoyl-[acp] + NADPH + H+ (R04725, EC 1.3.1.10). Catalysed by enoyl-[acyl-carrier protein] reductase I: M744_02435.
Step 21: Dodecanoyl-[acyl-carrier protein] + Malonyl-[acyl-carrier protein] <=> 3-Oxotetradecanoyl-[acp]. Dodecanoyl-[acyl-carrier protein] + Malonyl-[acyl-carrier protein] <=> 3-Oxotetradecanoyl-[acp] + CO2 + Acyl-carrier protein (R04726, EC 2.3.1.179). Catalysed by 3-oxoacyl-[acyl-carrier-protein] synthase II: M744_00265.
Step 22: 3-Oxotetradecanoyl-[acp] <=> (3R)-3-Hydroxytetradecanoyl-[acyl-carrier protein]. (3R)-3-Hydroxytetradecanoyl-[acyl-carrier protein] + NADP+ <=> 3-Oxotetradecanoyl-[acp] + NADPH + H+ (R04566, EC 1.1.1.100). Catalysed by 3-oxoacyl-[acyl-carrier protein] reductase: M744_13375.
Step 23: (3R)-3-Hydroxytetradecanoyl-[acyl-carrier protein] <=> trans-Tetradec-2-enoyl-[acp]. (3R)-3-Hydroxytetradecanoyl-[acyl-carrier protein] <=> trans-Tetradec-2-enoyl-[acp] + H2O (R04568, EC 4.2.1.59). Catalysed by 3-hydroxyacyl-[acyl-carrier-protein] dehydratase: M744_12065.
Step 24: trans-Tetradec-2-enoyl-[acp] <=> Tetradecanoyl-[acp]. Tetradecanoyl-[acp] + NAD+ <=> trans-Tetradec-2-enoyl-[acp] + NADH + H+ (R04966, EC 1.3.1.9). Catalysed by enoyl-[acyl-carrier protein] reductase I: M744_02435. Alternatively: Tetradecanoyl-[acp] + NADP+ <=> trans-Tetradec-2-enoyl-[acp] + NADPH + H+ (R04967, EC 1.3.1.10). Catalysed by enoyl-[acyl-carrier protein] reductase I: M744_02435.
Step 25: Tetradecanoyl-[acp] + Malonyl-[acyl-carrier protein] <=> 3-Oxohexadecanoyl-[acp]. Tetradecanoyl-[acp] + Malonyl-[acyl-carrier protein] <=> 3-Oxohexadecanoyl-[acp] + CO2 + Acyl-carrier protein (R04968, EC 2.3.1.179). Catalysed by 3-oxoacyl-[acyl-carrier-protein] synthase II: M744_00265.
Step 26: 3-Oxohexadecanoyl-[acp] <=> (3R)-3-Hydroxypalmitoyl-[acyl-carrier protein]. (3R)-3-Hydroxypalmitoyl-[acyl-carrier protein] + NADP+ <=> 3-Oxohexadecanoyl-[acp] + NADPH + H+ (R04543, EC 1.1.1.100). Catalysed by 3-oxoacyl-[acyl-carrier protein] reductase: M744_13375.
Step 27: (3R)-3-Hydroxypalmitoyl-[acyl-carrier protein] <=> trans-Hexadec-2-enoyl-[acp]. (3R)-3-Hydroxypalmitoyl-[acyl-carrier protein] <=> trans-Hexadec-2-enoyl-[acp] + H2O (R04544, EC 4.2.1.59). Catalysed by 3-hydroxyacyl-[acyl-carrier-protein] dehydratase: M744_12065.
Step 28: trans-Hexadec-2-enoyl-[acp] <=> Hexadecanoyl-[acp]. Hexadecanoyl-[acp] + NAD+ <=> trans-Hexadec-2-enoyl-[acp] + NADH + H+ (R04969, EC 1.3.1.9). Catalysed by enoyl-[acyl-carrier protein] reductase I: M744_02435. Alternatively: Hexadecanoyl-[acp] + NADP+ <=> trans-Hexadec-2-enoyl-[acp] + NADPH + H+ (R04970, EC 1.3.1.10). Catalysed by enoyl-[acyl-carrier protein] reductase I: M744_02435.

Reaction sequence 2:
Step 1: CO2 + D-Ribulose 1,5-bisphosphate <=> 3-Phospho-D-glycerate. D-Ribulose 1,5-bisphosphate + CO2 + H2O <=> 2 3-Phospho-D-glycerate (R00024, EC 4.1.1.39). Catalysed by ribulose-bisphosphate carboxylase large chain: rbcL (M744_09460); ribulose-bisphosphate carboxylase small chain: M744_09455.
Step 2: 3-Phospho-D-glycerate <=> 3-Phospho-D-glyceroyl phosphate. ATP + 3-Phospho-D-glycerate <=> ADP + 3-Phospho-D-glyceroyl phosphate (R01512, EC 2.7.2.3). Catalysed by phosphoglycerate kinase: pgk (M744_11085).
Step 3: 3-Phospho-D-glyceroyl phosphate <=> D-Glyceraldehyde 3-phosphate. D-Glyceraldehyde 3-phosphate + Orthophosphate + NAD+ <=> 3-Phospho-D-glyceroyl phosphate + NADH + H+ (R01061, EC 1.2.1.12, 1.2.1.59). Catalysed by glyceraldehyde 3-phosphate dehydrogenase (phosphorylating): M744_01800; glyceraldehyde-3-phosphate dehydrogenase (NAD(P)+) (phosphorylating): M744_07770. Alternatively: D-Glyceraldehyde 3-phosphate + Orthophosphate + NADP+ <=> 3-Phospho-D-glyceroyl phosphate + NADPH + H+ (R01063, EC 1.2.1.59). Catalysed by glyceraldehyde-3-phosphate dehydrogenase (NAD(P)+) (phosphorylating): M744_07770.
Step 4: D-Glyceraldehyde 3-phosphate <=> Glycerone phosphate (R01015, EC 5.3.1.1). Catalysed by triosephosphate isomerase (TIM): M744_10330.
Step 5: D-Glyceraldehyde 3-phosphate + Glycerone phosphate <=> D-Fructose 1,6-bisphosphate. D-Fructose 1,6-bisphosphate <=> Glycerone phosphate + D-Glyceraldehyde 3-phosphate (R01068, EC 4.1.2.13). Catalysed by fructose-bisphosphate aldolase, class II: M744_09355.
Step 6: D-Fructose 1,6-bisphosphate <=> D-Fructose 6-phosphate. D-Fructose 1,6-bisphosphate + H2O <=> D-Fructose 6-phosphate + Orthophosphate (R00762, EC 3.1.3.11). Catalysed by fructose-1,6-bisphosphatase I: M744_04600; fructose-1,6-bisphosphatase II / sedoheptulose-1,7-bisphosphatase: M744_00435.
Step 7: D-Fructose 6-phosphate + D-Glyceraldehyde 3-phosphate <=> D-Erythrose 4-phosphate + D-Xylulose 5-phosphate (R01067, EC 2.2.1.1). Catalysed by transketolase: M744_00260.
Step 8: D-Erythrose 4-phosphate + Glycerone phosphate <=> Sedoheptulose 1,7-bisphosphate. Sedoheptulose 1,7-bisphosphate <=> Glycerone phosphate + D-Erythrose 4-phosphate (R01829, EC 4.1.2.13). Catalysed by fructose-bisphosphate aldolase, class II: M744_09355.
Step 9: From the product of step 7: D-Erythrose 4-phosphate + D-Fructose 6-phosphate <=> Sedoheptulose 7-phosphate + D-Glyceraldehyde 3-phosphate. Sedoheptulose 7-phosphate + D-Glyceraldehyde 3-phosphate <=> D-Erythrose 4-phosphate + D-Fructose 6-phosphate (R08575, EC 2.2.1.2). Catalysed by transaldolase: M744_04815.
Step 10: From the product of step 8: Sedoheptulose 1,7-bisphosphate <=> Sedoheptulose 7-phosphate. Sedoheptulose 1,7-bisphosphate + H2O <=> Sedoheptulose 7-phosphate + Orthophosphate (R01845, EC 3.1.3.11, 3.1.3.37). Catalysed by fructose-1,6-bisphosphatase II / sedoheptulose-1,7-bisphosphatase: M744_00435.
Step 11: Sedoheptulose 7-phosphate + D-Glyceraldehyde 3-phosphate <=> D-Ribose 5-phosphate + D-Xylulose 5-phosphate (R01641, EC 2.2.1.1). Catalysed by transketolase: M744_00260.
Step 12: D-Ribose 5-phosphate <=> D-Ribulose 5-phosphate (R01056, EC 5.3.1.6). Catalysed by ribose 5-phosphate isomerase A: M744_00015.
Step 13: From the product of step 11: D-Xylulose 5-phosphate <=> D-Ribulose 5-phosphate. D-Ribulose 5-phosphate <=> D-Xylulose 5-phosphate (R01529, EC 5.1.3.1). Catalysed by ribulose-phosphate 3-epimerase: M744_13820.
Step 14: D-Ribulose 5-phosphate <=> D-Ribulose 1,5-bisphosphate. ATP + D-Ribulose 5-phosphate <=> ADP + D-Ribulose 1,5-bisphosphate (R01523, EC 2.7.1.19). Catalysed by phosphoribulokinase: M744_11825.

Reaction sequence 3:
Step 1: 5-Phospho-alpha-D-ribose 1-diphosphate + L-Glutamine <=> 5-Phosphoribosylamine. 5-Phosphoribosylamine + Diphosphate + L-Glutamate <=> L-Glutamine + 5-Phospho-alpha-D-ribose 1-diphosphate + H2O (R01072, EC 2.4.2.14). Catalysed by amidophosphoribosyltransferase: M744_03085.
Step 2: 5-Phosphoribosylamine <=> 5'-Phosphoribosylglycinamide. ATP + 5-Phosphoribosylamine + Glycine <=> ADP + Orthophosphate + 5'-Phosphoribosylglycinamide (R04144, EC 6.3.4.13). Catalysed by phosphoribosylamine---glycine ligase: M744_12095.
Step 3: 5'-Phosphoribosylglycinamide <=> 5'-Phosphoribosyl-N-formylglycinamide. 10-Formyltetrahydrofolate + 5'-Phosphoribosylglycinamide <=> Tetrahydrofolate + 5'-Phosphoribosyl-N-formylglycinamide (R04325, EC 2.1.2.2). Catalysed by phosphoribosylglycinamide formyltransferase 1: M744_11910. Alternatively: Formate + ATP + 5'-Phosphoribosylglycinamide <=> ADP + Orthophosphate + 5'-Phosphoribosyl-N-formylglycinamide (R06974, EC 6.3.1.21). Catalysed by phosphoribosylglycinamide formyltransferase 2: purT (M744_13915).
Step 4: 5'-Phosphoribosyl-N-formylglycinamide <=> 2-(Formamido)-N1-(5'-phosphoribosyl)acetamidine. ATP + 5'-Phosphoribosyl-N-formylglycinamide + L-Glutamine + H2O <=> ADP + Orthophosphate + 2-(Formamido)-N1-(5'-phosphoribosyl)acetamidine + L-Glutamate (R04463, EC 6.3.5.3). Catalysed by phosphoribosylformylglycinamidine synthase subunit PurS: M744_12660; phosphoribosylformylglycinamidine synthase subunit PurQ / glutaminase: M744_12655; phosphoribosylformylglycinamidine synthase subunit PurL: M744_03090.
Step 5: 2-(Formamido)-N1-(5'-phosphoribosyl)acetamidine <=> Aminoimidazole ribotide. ATP + 2-(Formamido)-N1-(5'-phosphoribosyl)acetamidine <=> ADP + Orthophosphate + Aminoimidazole ribotide (R04208, EC 6.3.3.1). Catalysed by phosphoribosylformylglycinamidine cyclo-ligase: M744_12485.
Step 6: Aminoimidazole ribotide <=> 5-Carboxyamino-1-(5-phospho-D-ribosyl)imidazole. ATP + Aminoimidazole ribotide + HCO3- <=> ADP + Orthophosphate + 5-Carboxyamino-1-(5-phospho-D-ribosyl)imidazole (R07404, EC 6.3.4.18). Catalysed by 5-(carboxyamino)imidazole ribonucleotide synthase: M744_09450.
Step 7: 5-Carboxyamino-1-(5-phospho-D-ribosyl)imidazole <=> 1-(5-Phospho-D-ribosyl)-5-amino-4-imidazolecarboxylate (R07405, EC 5.4.99.18). Catalysed by 5-(carboxyamino)imidazole ribonucleotide mutase: M744_00760.
Step 8: 1-(5-Phospho-D-ribosyl)-5-amino-4-imidazolecarboxylate <=> 1-(5'-Phosphoribosyl)-5-amino-4-(N-succinocarboxamide)-imidazole. ATP + 1-(5-Phospho-D-ribosyl)-5-amino-4-imidazolecarboxylate + L-Aspartate <=> ADP + Orthophosphate + 1-(5'-Phosphoribosyl)-5-amino-4-(N-succinocarboxamide)-imidazole (R04591, EC 6.3.2.6). Catalysed by phosphoribosylaminoimidazole-succinocarboxamide synthase: M744_12080.
Step 9: 1-(5'-Phosphoribosyl)-5-amino-4-(N-succinocarboxamide)-imidazole <=> 1-(5'-Phosphoribosyl)-5-amino-4-imidazolecarboxamide. 1-(5'-Phosphoribosyl)-5-amino-4-(N-succinocarboxamide)-imidazole <=> Fumarate + 1-(5'-Phosphoribosyl)-5-amino-4-imidazolecarboxamide (R04559, EC 4.3.2.2). Catalysed by adenylosuccinate lyase: M744_01440.
Step 10: 1-(5'-Phosphoribosyl)-5-amino-4-imidazolecarboxamide <=> 1-(5'-Phosphoribosyl)-5-formamido-4-imidazolecarboxamide. 10-Formyltetrahydrofolate + 1-(5'-Phosphoribosyl)-5-amino-4-imidazolecarboxamide <=> Tetrahydrofolate + 1-(5'-Phosphoribosyl)-5-formamido-4-imidazolecarboxamide (R04560, EC 2.1.2.3). Catalysed by phosphoribosylaminoimidazolecarboxamide formyltransferase / IMP cyclohydrolase: purH (M744_01000).
Step 11: 1-(5'-Phosphoribosyl)-5-formamido-4-imidazolecarboxamide <=> IMP. IMP + H2O <=> 1-(5'-Phosphoribosyl)-5-formamido-4-imidazolecarboxamide (R01127, EC 3.5.4.10). Catalysed by phosphoribosylaminoimidazolecarboxamide formyltransferase / IMP cyclohydrolase: purH.

Reaction sequence 4:
Step 1: beta-D-Glucose 6-phosphate <=> D-Glucono-1,5-lactone 6-phosphate. beta-D-Glucose 6-phosphate + NADP+ <=> D-Glucono-1,5-lactone 6-phosphate + NADPH + H+ (R02736, EC 1.1.1.363, 1.1.1.49). Catalysed by glucose-6-phosphate 1-dehydrogenase: M744_04605. Alternatively: beta-D-Glucose 6-phosphate + NAD+ <=> D-Glucono-1,5-lactone 6-phosphate + NADH + H+ (R10907, EC 1.1.1.363). Catalysed by glucose-6-phosphate 1-dehydrogenase: M744_04605.
Step 2: D-Glucono-1,5-lactone 6-phosphate <=> 6-Phospho-D-gluconate. D-Glucono-1,5-lactone 6-phosphate + H2O <=> 6-Phospho-D-gluconate (R02035, EC 3.1.1.31). Catalysed by 6-phosphogluconolactonase: M744_00310.
Step 3: 6-Phospho-D-gluconate <=> D-Ribulose 5-phosphate. 6-Phospho-D-gluconate + NADP+ <=> D-Ribulose 5-phosphate + CO2 + NADPH + H+ (R01528, EC 1.1.1.44). Catalysed by 6-phosphogluconate dehydrogenase: M744_02905. Alternatively: 6-Phospho-D-gluconate + NAD+ <=> D-Ribulose 5-phosphate + CO2 + NADH + H+ (R10221, EC 1.1.1.343). Catalysed by 6-phosphogluconate dehydrogenase: M744_02905.
Step 4: D-Ribulose 5-phosphate <=> D-Xylulose 5-phosphate. Reaction R01529 (M744_13820), as in step 13 of reaction sequence 2.
Step 5: From the product of step 3: D-Ribulose 5-phosphate <=> D-Ribose 5-phosphate. Reaction R01056 (M744_00015), as in step 12 of reaction sequence 2.
Step 6: D-Ribose 5-phosphate + D-Xylulose 5-phosphate <=> Sedoheptulose 7-phosphate + D-Glyceraldehyde 3-phosphate. Reaction R01641 (M744_00260), as in step 11 of reaction sequence 2.
Step 7: Sedoheptulose 7-phosphate + D-Glyceraldehyde 3-phosphate <=> D-Erythrose 4-phosphate + D-Fructose 6-phosphate. Reaction R08575 (M744_04815), as in step 9 of reaction sequence 2.
Step 8: D-Erythrose 4-phosphate + D-Xylulose 5-phosphate <=> D-Fructose 6-phosphate + D-Glyceraldehyde 3-phosphate. Reaction R01067 (M744_00260), as in step 7 of reaction sequence 2.
Step 9: D-Fructose 6-phosphate <=> alpha-D-Glucose 6-phosphate. alpha-D-Glucose 6-phosphate <=> D-Fructose 6-phosphate (R13199, EC 5.3.1.9). Catalysed by glucose-6-phosphate isomerase: pgi (M744_06260).
Step 10: alpha-D-Glucose 6-phosphate <=> beta-D-Glucose 6-phosphate (R02739, EC 5.1.3.15, 5.3.1.9). Catalysed by glucose-6-phosphate 1-epimerase: M744_12510; glucose-6-phosphate isomerase: pgi.

Reaction sequence 5:
Step 1: Pyruvate <=> (S)-2-Acetolactate. (S)-2-Acetolactate + CO2 <=> 2 Pyruvate (R00226, EC 2.2.1.6). Catalysed by acetolactate synthase I/II/III large subunit: M744_02370; acetolactate synthase I/III small subunit: M744_04075.
Step 2: (S)-2-Acetolactate <=> 3-Hydroxy-3-methyl-2-oxobutanoic acid (R05071, EC 1.1.1.86). Catalysed by ketol-acid reductoisomerase: M744_08755.
Step 3: 3-Hydroxy-3-methyl-2-oxobutanoic acid => (R)-2,3-Dihydroxy-3-methylbutanoate. (R)-2,3-Dihydroxy-3-methylbutanoate + NADP+ <=> 3-Hydroxy-3-methyl-2-oxobutanoic acid + NADPH + H+ (R04440, EC 1.1.1.86). Catalysed by ketol-acid reductoisomerase: M744_08755.
* Alternative to steps 2-3: (S)-2-Acetolactate => (R)-2,3-Dihydroxy-3-methylbutanoate. (R)-2,3-Dihydroxy-3-methylbutanoate + NADP+ <=> (S)-2-Acetolactate + NADPH + H+ (R04439, EC 1.1.1.86). Catalysed by ketol-acid reductoisomerase: M744_08755.
Step 4: (R)-2,3-Dihydroxy-3-methylbutanoate <=> 3-Methyl-2-oxobutanoic acid. (R)-2,3-Dihydroxy-3-methylbutanoate <=> 3-Methyl-2-oxobutanoic acid + H2O (R04441, EC 4.2.1.9). Catalysed by dihydroxy-acid dehydratase: M744_13710.
Step 5: 3-Methyl-2-oxobutanoic acid <=> L-Valine. L-Valine + 2-Oxoglutarate <=> 3-Methyl-2-oxobutanoic acid + L-Glutamate (R01214, EC 2.6.1.42). Catalysed by branched-chain amino acid aminotransferase: M744_11540.
Step 6: New starting compound: 2-Oxobutanoate <=> (S)-2-Aceto-2-hydroxybutanoate. Pyruvate + 2-Oxobutanoate <=> (S)-2-Aceto-2-hydroxybutanoate + CO2 (R08648, EC 2.2.1.6). Catalysed by acetolactate synthase I/II/III large subunit: M744_02370; acetolactate synthase I/III small subunit: M744_04075.
Step 7: (S)-2-Aceto-2-hydroxybutanoate <=> (R)-3-Hydroxy-3-methyl-2-oxopentanoate (R05069, EC 1.1.1.86). Catalysed by ketol-acid reductoisomerase: M744_08755.
Step 8: (R)-3-Hydroxy-3-methyl-2-oxopentanoate => (R)-2,3-Dihydroxy-3-methylpentanoate. (R)-2,3-Dihydroxy-3-methylpentanoate + NADP+ <=> (R)-3-Hydroxy-3-methyl-2-oxopentanoate + NADPH + H+ (R05068, EC 1.1.1.86). Catalysed by ketol-acid reductoisomerase: M744_08755.
Step 9: (R)-2,3-Dihydroxy-3-methylpentanoate <=> (S)-3-Methyl-2-oxopentanoic acid. (R)-2,3-Dihydroxy-3-methylpentanoate <=> (S)-3-Methyl-2-oxopentanoic acid + H2O (R05070, EC 4.2.1.9). Catalysed by dihydroxy-acid dehydratase: M744_13710.
Step 10: (S)-3-Methyl-2-oxopentanoic acid <=> L-Isoleucine. L-Isoleucine + 2-Oxoglutarate <=> (S)-3-Methyl-2-oxopentanoic acid + L-Glutamate (R02199, EC 2.6.1.42). Catalysed by branched-chain amino acid aminotransferase: M744_11540.

Reaction sequence 6:
Step 1: alpha-D-Glucose <=> alpha-D-Glucose 6-phosphate. ATP + alpha-D-Glucose <=> ADP + alpha-D-Glucose 6-phosphate (R01786, EC 2.7.1.2). Catalysed by glucokinase: M744_01930; glucokinase: M744_05825.
Step 2: alpha-D-Glucose 6-phosphate <=> D-Fructose 6-phosphate. Reaction R13199 (pgi), as in step 9 of reaction sequence 4.
Step 3: D-Fructose 6-phosphate <=> D-Fructose 1,6-bisphosphate. ATP + D-Fructose 6-phosphate <=> ADP + D-Fructose 1,6-bisphosphate (R00756, EC 2.7.1.11). Catalysed by ATP-dependent phosphofructokinase / diphosphate-dependent phosphofructokinase: M744_13890.
Step 4: D-Fructose 1,6-bisphosphate <=> Glycerone phosphate + D-Glyceraldehyde 3-phosphate. Reaction R01068 (M744_09355), as in step 5 of reaction sequence 2.
Step 5: Glycerone phosphate <=> D-Glyceraldehyde 3-phosphate. Reaction R01015 (M744_10330), as in step 4 of reaction sequence 2.
Step 6: D-Glyceraldehyde 3-phosphate <=> 3-Phospho-D-glyceroyl phosphate. Reaction R01061 (M744_01800, M744_07770), as in step 3 of reaction sequence 2. Alternatively: Reaction R01063 (M744_07770), as in step 3 of reaction sequence 2.
Step 7: 3-Phospho-D-glyceroyl phosphate <=> 3-Phospho-D-glycerate. Reaction R01512 (pgk), as in step 2 of reaction sequence 2.
Step 8: 3-Phospho-D-glycerate <=> 2-Phospho-D-glycerate. 2-Phospho-D-glycerate <=> 3-Phospho-D-glycerate (R01518, EC 5.4.2.12). Catalysed by 2,3-bisphosphoglycerate-independent phosphoglycerate mutase: M744_00620.
Step 9: 2-Phospho-D-glycerate <=> Phosphoenolpyruvate. 2-Phospho-D-glycerate <=> Phosphoenolpyruvate + H2O (R00658, EC 4.2.1.11). Catalysed by enolase 1/2/3: eno (M744_13630).
Step 10: Phosphoenolpyruvate <=> Pyruvate. ATP + Pyruvate <=> ADP + Phosphoenolpyruvate (R00200, EC 2.7.1.40). Catalysed by pyruvate kinase: M744_02585.

Reaction sequence 7 (genes listed for only part of it):
Step 1: Geranylgeranyl diphosphate <=> Prephytoene diphosphate. 2 Geranylgeranyl diphosphate <=> Diphosphate + Prephytoene diphosphate (R02065, EC 2.5.1.32). Catalysed by 15-cis-phytoene synthase: M744_06500.
Step 2: Prephytoene diphosphate <=> 15-cis-Phytoene. Prephytoene diphosphate <=> Diphosphate + 15-cis-Phytoene (R04218, EC 2.5.1.32). Catalysed by 15-cis-phytoene synthase: M744_06500.
Step 3: 15-cis-Phytoene <=> 15,9'-dicis-Phytofluene. 15-cis-Phytoene + Plastoquinone <=> 15,9'-dicis-Phytofluene + Plastoquinol (R09653, EC 1.3.5.5). Catalysed by 15-cis-phytoene desaturase: M744_06505.
Step 4: 15,9'-dicis-Phytofluene <=> 9,15,9'-tricis-zeta-Carotene. 15,9'-dicis-Phytofluene + Plastoquinone <=> 9,15,9'-tricis-zeta-Carotene + Plastoquinol (R09654, EC 1.3.5.5). Catalysed by 15-cis-phytoene desaturase: M744_06505.
Step 5: 9,15,9'-tricis-zeta-Carotene <=> 9,9'-dicis-zeta-Carotene (R09655, EC 5.2.1.12). Catalysed by zeta-carotene isomerase: M744_06525.
Step 6: 9,9'-dicis-zeta-Carotene <=> 7,9,9'-tricis-Neurosporene. 9,9'-dicis-zeta-Carotene + Quinone <=> 7,9,9'-tricis-Neurosporene + Hydroquinone (R09656, EC 1.3.5.6). Catalysed by zeta-carotene desaturase: M744_08565.
Step 7: 7,9,9'-tricis-Neurosporene <=> 7,9,7',9'-tetracis-Lycopene. 7,9,9'-tricis-Neurosporene + Quinone <=> 7,9,7',9'-tetracis-Lycopene + Hydroquinone (R09658, EC 1.3.5.6). Catalysed by zeta-carotene desaturase: M744_08565.
Step 8: 7,9,7',9'-tetracis-Lycopene <=> Lycopene (R07512, EC 5.2.1.13). Catalysed by prolycopene isomerase: M744_10405.
Step 9: From the product of step 2: 15-cis-Phytoene <=> all-trans-Phytofluene. Reaction R09692. No gene is listed for this step.
Step 10: all-trans-Phytofluene <=> all-trans-zeta-Carotene. all-trans-Phytofluene + Acceptor <=> all-trans-zeta-Carotene + Reduced acceptor (R04787, EC 1.3.5.5). Catalysed by 15-cis-phytoene desaturase: M744_06505.
Step 11: all-trans-zeta-Carotene <=> all-trans-Neurosporene. all-trans-zeta-Carotene + Reduced acceptor + Oxygen <=> all-trans-Neurosporene + 2 H2O + Acceptor (R04798, EC 1.3.5.6). Catalysed by zeta-carotene desaturase: M744_08565.
Step 12: all-trans-Neurosporene <=> Lycopene. all-trans-Neurosporene + Reduced acceptor + Oxygen <=> Lycopene + Acceptor + 2 H2O (R04800, EC 1.3.5.6). Catalysed by zeta-carotene desaturase: M744_08565.

Reaction sequence 8:
Step 1: L-Glutamate <=> L-Glutamyl-tRNA(Glu). tRNA(Glu) + L-Glutamate + ATP <=> L-Glutamyl-tRNA(Glu) + Diphosphate + AMP (R05578, EC 6.1.1.17). Catalysed by glutamyl-tRNA synthetase: M744_04295.
Step 2: L-Glutamyl-tRNA(Glu) <=> (S)-4-Amino-5-oxopentanoate. L-Glutamyl-tRNA(Glu) + NADPH + H+ <=> (S)-4-Amino-5-oxopentanoate + tRNA(Glu) + NADP+ (R04109, EC 1.2.1.70). Catalysed by glutamyl-tRNA reductase: M744_00440.
Step 3: (S)-4-Amino-5-oxopentanoate <=> 5-Aminolevulinate. 5-Aminolevulinate <=> (S)-4-Amino-5-oxopentanoate (R02272, EC 5.4.3.8). Catalysed by glutamate-1-semialdehyde 2,1-aminomutase: M744_13585.
Step 4: 5-Aminolevulinate <=> Porphobilinogen. 2 5-Aminolevulinate <=> Porphobilinogen + 2 H2O (R00036, EC 4.2.1.24). Catalysed by porphobilinogen synthase: M744_07515.
Step 5: Porphobilinogen <=> Hydroxymethylbilane. 4 Porphobilinogen + H2O <=> Hydroxymethylbilane + 4 Ammonia (R00084, EC 2.5.1.61). Catalysed by hydroxymethylbilane synthase: M744_11870.
Step 6: Hydroxymethylbilane <=> Uroporphyrinogen III. Hydroxymethylbilane <=> Uroporphyrinogen III + H2O (R03165, EC 4.2.1.75). Catalysed by uroporphyrinogen-III synthase: M744_01660.
Step 7: Uroporphyrinogen III <=> Coproporphyrinogen III. Uroporphyrinogen III <=> Coproporphyrinogen III + 4 CO2 (R03197, EC 4.1.1.37). Catalysed by uroporphyrinogen decarboxylase: M744_11235.
Step 8: Coproporphyrinogen III <=> Protoporphyrinogen IX. Coproporphyrinogen III + Oxygen <=> Protoporphyrinogen IX + 2 CO2 + 2 H2O (R03220, EC 1.3.3.3). Catalysed by coproporphyrinogen III oxidase: M744_13435.
Step 9: Protoporphyrinogen IX <=> Protoporphyrin. Protoporphyrinogen IX + 3 Acceptor <=> Protoporphyrin + 3 Reduced acceptor (R12605, EC 1.3.99.-). Catalysed by protoporphyrinogen IX oxidase: M744_12495.
Step 10: Protoporphyrin <=> Heme. Protoporphyrin + Fe2+ <=> Heme + 2 H+ (R00310, EC 4.98.1.1). Catalysed by protoporphyrin/coproporphyrin ferrochelatase: M744_02380.

Reaction sequence 9:
Step 1: Malonyl-[acyl-carrier protein] <=> Malonyl-[acp] methyl ester. S-Adenosyl-L-methionine + Malonyl-[acyl-carrier protein] <=> S-Adenosyl-L-homocysteine + Malonyl-[acp] methyl ester (R09543, EC 2.1.1.197). Catalysed by malonyl-CoA O-methyltransferase: M744_02950.
Step 2: Malonyl-[acp] methyl ester <=> 3-Ketoglutaryl-[acp] methyl ester. Malonyl-[acp] methyl ester + Malonyl-[acyl-carrier protein] <=> 3-Ketoglutaryl-[acp] methyl ester + CO2 + Acyl-carrier protein (R10115, EC 2.3.1.179). Catalysed by 3-oxoacyl-[acyl-carrier-protein] synthase II: M744_00265.
Step 3: 3-Ketoglutaryl-[acp] methyl ester <=> 3-Hydroxyglutaryl-[acp] methyl ester. 3-Ketoglutaryl-[acp] methyl ester + NADPH + H+ <=> 3-Hydroxyglutaryl-[acp] methyl ester + NADP+ (R10116, EC 1.1.1.100). Catalysed by 3-oxoacyl-[acyl-carrier protein] reductase: M744_13375.
Step 4: 3-Hydroxyglutaryl-[acp] methyl ester <=> Enoylglutaryl-[acp] methyl ester. 3-Hydroxyglutaryl-[acp] methyl ester <=> Enoylglutaryl-[acp] methyl ester + H2O (R10117, EC 4.2.1.59). Catalysed by 3-hydroxyacyl-[acyl-carrier-protein] dehydratase: M744_12065.
Step 5: Enoylglutaryl-[acp] methyl ester <=> Glutaryl-[acp] methyl ester. Enoylglutaryl-[acp] methyl ester + NADPH + H+ <=> Glutaryl-[acp] methyl ester + NADP+ (R10118, EC 1.3.1.10). Catalysed by enoyl-[acyl-carrier protein] reductase I: M744_02435.
Step 6: Glutaryl-[acp] methyl ester <=> 3-Ketopimeloyl-[acp] methyl ester. Glutaryl-[acp] methyl ester + Malonyl-[acyl-carrier protein] <=> 3-Ketopimeloyl-[acp] methyl ester + CO2 + Acyl-carrier protein (R10119, EC 2.3.1.179). Catalysed by 3-oxoacyl-[acyl-carrier-protein] synthase II: M744_00265.
Step 7: 3-Ketopimeloyl-[acp] methyl ester <=> 3-Hydroxypimeloyl-[acp] methyl ester. 3-Ketopimeloyl-[acp] methyl ester + NADPH + H+ <=> 3-Hydroxypimeloyl-[acp] methyl ester + NADP+ (R10120, EC 1.1.1.100). Catalysed by 3-oxoacyl-[acyl-carrier protein] reductase: M744_13375.
Step 8: 3-Hydroxypimeloyl-[acp] methyl ester <=> Enoylpimeloyl-[acp] methyl ester. 3-Hydroxypimeloyl-[acp] methyl ester <=> Enoylpimeloyl-[acp] methyl ester + H2O (R10121, EC 4.2.1.59). Catalysed by 3-hydroxyacyl-[acyl-carrier-protein] dehydratase: M744_12065.
Step 9: Enoylpimeloyl-[acp] methyl ester <=> Pimeloyl-[acyl-carrier protein] methyl ester. Enoylpimeloyl-[acp] methyl ester + NADPH + H+ <=> Pimeloyl-[acyl-carrier protein] methyl ester + NADP+ (R10122, EC 1.3.1.10). Catalysed by enoyl-[acyl-carrier protein] reductase I: M744_02435.
Step 10: Pimeloyl-[acyl-carrier protein] methyl ester <=> Pimeloyl-[acyl-carrier protein]. Pimeloyl-[acyl-carrier protein] methyl ester + H2O <=> Pimeloyl-[acyl-carrier protein] + Methanol (R09725, EC 3.1.1.85). Catalysed by pimeloyl-[acyl-carrier protein] methyl ester esterase: M744_02955.

Reaction sequence 10:
Step 1: D-Glyceraldehyde 3-phosphate + Pyruvate <=> 1-Deoxy-D-xylulose 5-phosphate. Pyruvate + D-Glyceraldehyde 3-phosphate <=> 1-Deoxy-D-xylulose 5-phosphate + CO2 (R05636, EC 2.2.1.7). Catalysed by 1-deoxy-D-xylulose-5-phosphate synthase: M744_00820.
Step 2: 1-Deoxy-D-xylulose 5-phosphate <=> 2-C-Methyl-D-erythritol 4-phosphate. 2-C-Methyl-D-erythritol 4-phosphate + NADP+ <=> 1-Deoxy-D-xylulose 5-phosphate + NADPH + H+ (R05688, EC 1.1.1.267). Catalysed by 1-deoxy-D-xylulose-5-phosphate reductoisomerase: M744_08570.
Step 3: 2-C-Methyl-D-erythritol 4-phosphate <=> 4-(Cytidine 5'-diphospho)-2-C-methyl-D-erythritol. 2-C-Methyl-D-erythritol 4-phosphate + CTP <=> 4-(Cytidine 5'-diphospho)-2-C-methyl-D-erythritol + Diphosphate (R05633, EC 2.7.7.60). Catalysed by 2-C-methyl-D-erythritol 4-phosphate cytidylyltransferase: M744_13390.
Step 4: 4-(Cytidine 5'-diphospho)-2-C-methyl-D-erythritol <=> 2-Phospho-4-(cytidine 5'-diphospho)-2-C-methyl-D-erythritol. 4-(Cytidine 5'-diphospho)-2-C-methyl-D-erythritol + ATP <=> 2-Phospho-4-(cytidine 5'-diphospho)-2-C-methyl-D-erythritol + ADP (R05634, EC 2.7.1.148). Catalysed by 4-diphosphocytidyl-2-C-methyl-D-erythritol kinase: M744_01465.

This pathway is Metabolic pathways - Synechococcus elongatus UTEX 2973.
KEGG pathway syu01100
Class: Pathway map
